Galactose metabolism in Saccharomyces cerevisiae S288C
Subsystem of The Consensus Genome-Scale Metabolic Model of Yeast (hongzhonglu/digital_cell_course), a genome-scale metabolic model of Saccharomyces cerevisiae S288C. It holds 7 reactions and 4 genes.

1. UTP-glucose-1-phosphate uridylyltransferase, EC 2.7.7.9
   D-glucose 1-phosphate + H+ + UTP <=> diphosphate + UDP-D-glucose  (cytoplasm)
   Genes: YHL012W or UGP1 [YKL035W]
   Evidence: PMID 7588797
   KEGG R00289; MetaNetX MNXR143121
   Note: MetaNetX ID curated (PR #220)

2. UDPglucose 4-epimerase, EC 5.1.3.2, 5.1.3.3
   UDP-D-glucose <=> UDP-D-galactose  (cytoplasm)
   Genes: GAL10 [YBR019C]
   KEGG R00291; MetaNetX MNXR143428
   Note: MetaNetX ID curated (PR #220) | KEGG ID curated (PR #220)

3. ATP:D-tagatose 6-phosphotransferase, EC 2.7.1.101
   ATP + D-tagatose => ADP + H+ + D-tagatofuranose 6-phosphate  (cytoplasm)
   KEGG R02927; MetaNetX MNXR107830
   Note: added after the Biolog update (PR #149); seed:rxn02094;D-tagatose_C Source

4. D-tagatose 6-phosphate 4-epimerase
   D-tagatofuranose 6-phosphate <=> D-fructose 6-phosphate  (cytoplasm)
   Note: added after the Biolog update (PR #149); D-tagatose_C Source

5. a-galactosidase (stachyose), EC 3.2.1.22
   H2O + stachyose => D-galactose + raffinose  (cytoplasm)
   KEGG R03634; MetaNetX MNXR100010
   Note: metabolites observed in metabolomics data (PR #156)

6. galactokinase, EC 2.7.1.6
   ATP + D-galactose => ADP + alpha-D-galactose 1-phosphate + H+  (cytoplasm)
   Genes: GAL1 [YBR020W]
   KEGG R01092; MetaNetX MNXR99985

7. stachyose synthase, EC 2.4.1.-
   sucrose + stachyose => 2 raffinose  (cytoplasm)
   MetaNetX MNXR122225
   Note: metabolites observed in metabolomics data (PR #156)

Genes: GAL1, GAL10, YHL012W, UGP1